blankName (saracardoso/Metabolic_Models): Biotin metabolism
Organism: Homo sapiens
14 reactions and 4 genes.

1. MAR07662, EC 3.5.1.12
   biocytin + H2O -> biotin + lysine  (nucleus)
   Genes: BTD

2. MAR07663, EC 3.5.1.12
   biocytin + H2O -> biotin + lysine  (extracellular)
   Genes: BTD

3. MAR07661, EC 3.5.1.12
   biocytin + H2O -> biotin + lysine  (cytosol)
   Genes: BTD

4. MAR07668, EC 6.3.4.9, 6.3.4.10, 6.3.4.11, 6.3.4.15
   ATP + biotin + H+ -> biotinyl-5-AMP + PPi  (cytosol)
   Genes: HLCS

5. MAR07670, EC 6.3.4.9, 6.3.4.10, 6.3.4.11, 6.3.4.15
   apoC-lys + biotinyl-5-AMP -> AMP + apoC-lys_btn + H+  (cytosol)
   Genes: HLCS

6. MAR07671, EC 3.4.-.-
   apoC-lys_btn + H2O -> MAM00185c + biocytin  (cytosol)

7. MAR07669
   MAM00185c + lysine -> apoC-lys + H+ + H2O  (cytosol)

8. MAR07672, EC 6.3.4.14
   apoC-lys_btn + ATP + HCO3- -> ADP + carboxybiotin-carboxyl-carrier + H+ + Pi  (cytosol)
   Genes: ACACB or ACACA

9. MAR07673, EC 6.4.1.2
   acetyl-CoA + carboxybiotin-carboxyl-carrier -> apoC-lys_btn + malonyl-CoA  (cytosol)
   Genes: ACACB or ACACA

10. Apocarboxylase Formation, Mitochondrial (MAR00073)
   lysine + MAM00185m -> H+ + H2O + apoC-lys  (mitochondria)

11. Holocarboxylase Synthestase (Biotin Protein Ligase), Mitochondrial (MAR00092), EC 3.5.1.12
   apoC-lys + biotinyl-5-AMP -> AMP + H+ + apoC-lys_btn  (mitochondria)
   Genes: HLCS

12. Proteolysis of ApoC-Lys-Biotin, Mitochondrial (MAR00074)
   H2O + apoC-lys_btn -> MAM00185m + biocytin  (mitochondria)

13. Biotinidase (Biotin), Mitochondrial (MAR00091), EC 3.5.1.12
   H2O + biocytin -> lysine + biotin  (mitochondria)
   Genes: BTD
   Evidence: PMID 12459313, 15059618

14. Biotin-[Acetyl Coenzyme A-Carboxylase] Ligase, Mitochondrial (MAR00086), EC 6.3.4.15
   ATP + H+ + biotin -> PPi + biotinyl-5-AMP  (mitochondria)
   Genes: HLCS
   Evidence: PMID 12459313, 7842009